One subsystem of AGORA2 Lactococcus garvieae Lg2, a genome-scale metabolic model of Lactococcus garvieae Lg2, version 2.01: 62 reactions and 47 genes.
Reactions are grouped by the subsystem they have in other AGORA2 strains.

reaction | equation | compartment | EC | gene rule | PMID
Adenylate Kinase | AMP + ATP <-> 2 ADP | cytoplasm | 2.7.4.3 | 420890.5.176_17.peg | -
Adentylate Kinase (GTP) | AMP + GTP <-> ADP + GDP | cytoplasm | 2.7.4.10, 2.7.4.4 | 420890.5.176_17.peg | -
Adenylate Cyclase | ATP -> 3,5-cyclic AMP(1-) + Diphosphate | cytoplasm | 4.6.1.1 | LCGL_RS11215 or I6G86_RS00650 or LCGL_RS11215 or I6G86_RS00650 | -
Adenosine Kinase | Adenosine + ATP -> ADP + AMP + H+ | cytoplasm | 2.7.1.20, 2.7.1.74 | LCGL_RS11805 or WP_014024304.1 | -
ADPribose Diphosphatase | ADPribose + H2O -> AMP + 2 H+ + alpha-D-Ribose 5-phosphate | cytoplasm | 3.6.1.13 | LCGL_RS13745 or WP_014024618.1 or WP_014025328.1 or LCGL_RS18170 | -
3, 5-Bisphosphate Nucleotidase | H2O + adenosine 3,5-bismonophosphate(4-) -> AMP + phosphate | cytoplasm | 3.1.3.7, 3.1.3.97 | - | -
ATPcytidine 5-Phosphotransferase | ATP + Cytidine -> ADP + CMP + H+ | cytoplasm | 2.7.1.213, 2.7.1.48 | LCGL_RS13455 or udk | -
cytidine kinase (GTP) | Cytidine + GTP -> CMP + GDP + H+ | cytoplasm | 2.7.1.213, 2.7.1.48 | LCGL_RS13455 or udk | -
Cytidylate Kinase (CMP) | ATP + CMP <-> ADP + CDP | cytoplasm | 2.7.4.14, 2.7.4.25 | LCGL_RS12550 or cmk | -
adenylate kinase (CTP) | AMP + CTP <-> ADP + CDP | cytoplasm | - | 420890.5.176_17.peg | -
Nucleoside-Diphosphate Kinase (ATP:CDP) | ATP + CDP <-> ADP + CTP | cytoplasm | 2.7.4.6 | LCGL_RS14670 or WP_004257430.1 | -
ribonucleoside-triphosphate reductase (CTP) | CTP + Reduced thioredoxin -> dCTP + H2O + Oxidized thioredoxin | cytoplasm | 1.17.4.2 | LCGL_RS19125 | -
adenylate kinase (dCTP) | AMP + dCTP <-> ADP + dCDP | cytoplasm | - | 420890.5.176_17.peg | -
Cytidylate Kinase (dCMP) | ATP + dCMP <-> ADP + dCDP | cytoplasm | 2.7.4.13, 2.7.4.14, 2.7.4.25 | cmk or LCGL_RS12550 | -
Nucleoside-Diphosphate Kinase (ATP:dCDP) | ATP + dCDP <-> ADP + dCTP | cytoplasm | 2.7.4.6 | LCGL_RS14670 or WP_004257430.1 | -
Ribonucleoside-Diphosphate Reductase (CDP) | CDP + Reduced thioredoxin -> dCDP + H2O + Oxidized thioredoxin | cytoplasm | 1.17.4.1 | LCGL_RS16525 and LCGL_RS16520 and LCGL_RS16530 | -
Deoxyadenosine Deaminase | 2-deoxyadenosine + H2O + H+ -> Deoxyinosine + Ammonium | cytoplasm | 3.5.4.4 | WP_014025426.1 or LCGL_RS18920 | -
Deoxyadenosine Kinase | ATP + 2-deoxyadenosine -> ADP + dAMP(2-) + H+ | cytoplasm | 2.7.1.145, 2.7.1.74, 2.7.1.76 | (LCGL_RS15045 or LCGL_RS18220) and (WP_014025336.1 or LCGL_RS18220 or LCGL_RS15045) | -
ATP:AMP Phosphotransferase Ec:2.7.4.11 | ATP + dAMP(2-) <-> ADP + dADP | cytoplasm | 2.7.4.11 | I6G86_RS00945 or LCGL_RS10925 | -
adenylate kinase (dATP) | AMP + dATP <-> ADP + dADP | cytoplasm | - | 420890.5.176_17.peg | -
guanylate kinase (GMPdATP) | dATP + GMP <-> dADP + GDP | cytoplasm | 2.7.4.8 | LCGL_RS18235 or gmk | -
Nucleoside-Diphosphate Kinase (ATP:dADP) | ATP + dADP <-> ADP + dATP | cytoplasm | 2.7.4.6 | LCGL_RS14670 or WP_004257430.1 | -
Deoxyuridine Kinase (ATP:Deoxyuridine) | ATP + Deoxyuridine -> ADP + dUMP + H+ | cytoplasm | 2.7.1.145, 2.7.1.21 | LCGL_RS17630 or I6G86_RS04630 | -
Thymidylate Synthase | dUMP + 5,10-Methylenetetrahydrofolate -> 7,8-Dihydrofolate + dTMP | cytoplasm | 2.1.1.45 | 420890.5.1196_20.peg | -
DTMP Kinase | ATP + dTMP -> ADP + dTDP | cytoplasm | 2.7.4.12, 2.7.4.13, 2.7.4.9 | LCGL_RS11380 or WP_014570927.1 | -
adenylate kinase (dTTP) | AMP + dTTP <-> ADP + dTDP | cytoplasm | - | 420890.5.176_17.peg | -
Nucleoside-Diphosphate Kinase (ATP:dTDP) | ATP + dTDP <-> ADP + dTTP | cytoplasm | 2.7.4.6 | LCGL_RS14670 or WP_004257430.1 | -
ATP:dUMP Phosphotransferase | ATP + dUMP <-> ADP + dUDP | cytoplasm | 3.2.1.18 | LCGL_RS18235 or gmk or WP_014570927.1 | -
adenylate kinase (dUTP) | AMP + dUTP <-> ADP + dUDP | cytoplasm | - | 420890.5.176_17.peg | -
Nucleoside-Diphosphate Kinase (ATP:dUDP) | ATP + dUDP <-> ADP + dUTP | cytoplasm | 2.7.4.6 | LCGL_RS14670 or WP_004257430.1 | -
Deoxyuridine Phosphorylase | Deoxyuridine + phosphate <-> 2-Deoxy-D-ribose 1-phosphate + uracil | cytoplasm | 2.4.2.1, 2.4.2.2, 2.4.2.3, 2.4.2.4 | LCGL_RS13680 or LCGL_RS13675 or LCGL_RS15815 or WP_014570980.1 or deoD or WP_014024580.1 | -
Inosine hydrolase | H2O + Inosine -> Hypoxanthine + D-ribose | cytoplasm | 3.2.2.8 | WP_014024223.1 | -
Nucleoside-Diphosphate Kinase (ATP:GDP) | ATP + GDP <-> ADP + GTP | cytoplasm | 2.7.4.6 | LCGL_RS14670 or WP_004257430.1 | -
Nucleoside-Diphosphate Kinase (ATP:DIDP) | ATP + dIDP <-> ADP + dITP(4-) | cytoplasm | 2.7.4.6 | WP_004257430.1 | -
Nucleoside-Diphosphate Kinase (ATP:UDP) | ATP + UDP <-> ADP + UTP | cytoplasm | 2.7.4.6 | 420890.5.937_16.peg | -
CTP Synthase (NH3) | ATP + Ammonium + UTP -> ADP + CTP + 2 H+ + phosphate | cytoplasm | 6.3.4.2 | LCGL_RS11620 | -
UTPcytidine 5-phosphotransferase | Cytidine + UTP -> CMP + H+ + UDP | cytoplasm | 2.7.1.48 | LCGL_RS13455 or udk | -
ribonucleoside-triphosphate reductase (UTP) | Reduced thioredoxin + UTP -> dUTP + H2O + Oxidized thioredoxin | cytoplasm | 1.17.4.2 | LCGL_RS19125 | -
Uridine triphosphate:AMP phosphotransferase | AMP + UTP <-> ADP + UDP | cytoplasm | 2.7.4.10 | 420890.5.176_17.peg | -
ATP:nucleoside-phosphate phosphotransferase | ATP + Nucleoside phosphate <-> ADP + Nucleoside diphosphate | cytoplasm | - | gmk or LCGL_RS18235 | -
Purine-Nucleoside Phosphorylase (Adenosine) | Adenosine + phosphate <-> Adenine + alpha-D-Ribose 1-phosphate | cytoplasm | 2.4.2.1 | LCGL_RS13680 or LCGL_RS13675 or deoD or WP_014024580.1 | -
Purine-Nucleoside Phosphorylase (Xanthosine) | phosphate + xanthosine <-> alpha-D-Ribose 1-phosphate + Xanthine | cytoplasm | 2.4.2.-, 2.4.2.1 | LCGL_RS13675 or LCGL_RS13680 or WP_014024580.1 or deoD | -
Ribonucleoside-Diphosphate Reductase (ADP) | ADP + Reduced thioredoxin -> dADP + H2O + Oxidized thioredoxin | cytoplasm | 1.17.4.1 | LCGL_RS16530 and LCGL_RS16525 and LCGL_RS16520 | -
Ribonucleoside-Diphosphate Reductase (GDP) | GDP + Reduced thioredoxin -> dGDP + H2O + Oxidized thioredoxin | cytoplasm | 1.17.4.1 | LCGL_RS16525 and LCGL_RS16520 and LCGL_RS16530 | -
adenylate kinase (dGTP) | AMP + dGTP <-> ADP + dGDP | cytoplasm | - | 420890.5.176_17.peg | -
Deoxyguanylate Kinase (dGMP:ATP) | ATP + dGMP <-> ADP + dGDP | cytoplasm | 2.7.4.12, 2.7.4.13, 2.7.4.8 | gmk or LCGL_RS18235 or LCGL_RS18235 or gmk | -
Nucleoside-Diphosphate Kinase (ATP:dGDP) | ATP + dGDP <-> ADP + dGTP | cytoplasm | 2.7.4.6 | LCGL_RS14670 or WP_004257430.1 | -
Nucleoside triphosphate tripolyhydrolase | dGTP + H2O -> Deoxyguanosine + triphosphate(5-) | cytoplasm | 3.1.5.1 | LCGL_RS13900 | -
ATP:Deoxyguanosine 5-Phosphotransferase | ATP + Deoxyguanosine -> ADP + dGMP + H+ | cytoplasm | 2.7.1.113 | ((LCGL_RS15045 or LCGL_RS18220) and (WP_014025336.1 or LCGL_RS15045 or LCGL_RS18220)) or LCGL_RS15045 or LCGL_RS18220 | -
adenylate kinase (Inorganic triphosphate) | AMP + triphosphate(5-) <-> ADP + Diphosphate | cytoplasm | 2.7.4.3 | LCGL_RS10925 or I6G86_RS00945 | -
Ribonucleoside-Diphosphate Reductase (UDP) | Reduced thioredoxin + UDP -> dUDP + H2O + Oxidized thioredoxin | cytoplasm | 1.17.4.1 | LCGL_RS16525 and LCGL_RS16520 and LCGL_RS16530 | -
ribonucleoside-triphosphate reductase (ATP) | ATP + Reduced thioredoxin -> dATP + H2O + Oxidized thioredoxin | cytoplasm | 1.17.4.2 | LCGL_RS19125 | -
ribonucleoside-triphosphate reductase (GTP) | GTP + Reduced thioredoxin -> dGTP + H2O + Oxidized thioredoxin | cytoplasm | 1.17.4.2 | LCGL_RS19125 | -
Thymidine Kinase (ATP:Thymidine) | ATP + Thymidine -> ADP + dTMP + H+ | cytoplasm | 2.7.1.145, 2.7.1.21 | I6G86_RS04630 or LCGL_RS17630 | -
UMP Kinase | ATP + UMP <-> ADP + UDP | cytoplasm | 2.7.4.14, 2.7.4.22, 2.7.4.4 | I6G86_RS00945 or LCGL_RS10925 or LCGL_RS18235 or gmk | -
Adenylosuccinate Synthase | L-aspartate + GTP + IMP -> N6-(1,2-Dicarboxyethyl)-AMP + GDP + 2 H+ + phosphate | cytoplasm | 6.3.4.4 | 420890.5.1674.peg | -
ITPcytidine 5-phosphotransferase | Cytidine + ITP(3-) -> CMP + H+ + IDP(3-) | cytoplasm | 2.7.4.14 | cmk or LCGL_RS12550 | -
Nucleoside-Diphosphate Kinase (ATP:IDP) | ATP + IDP(3-) <-> ADP + ITP(3-) | cytoplasm | 2.7.4.6 | LCGL_RS14670 or WP_004257430.1 | -
Guanylate Kinase (GMP:ATP) | ATP + GMP <-> ADP + GDP | cytoplasm | 2.7.4.8 | LCGL_RS18235 or gmk or LCGL_RS18235 or gmk | -
GMP Reductase | GMP + 2 H+ + NADPH -> IMP + NADP+ + Ammonium | cytoplasm | 1.7.1.7 | 420890.5.901.peg | -
IMP Dehydrogenase | H2O + IMP + NAD+ -> H+ + NADH + Xanthosine 5-phosphate | cytoplasm | 1.1.1.205 | 420890.5.1172_19.peg | -
GMP Synthase | ATP + L-glutamine + H2O + Xanthosine 5-phosphate -> AMP + L-glutamate + GMP + 2 H+ + Diphosphate | cytoplasm | 6.3.5.2 | 420890.5.133_17.peg | -

Subsystem: Nucleotide interconversion